purine nucleobases degradation II (anaerobic) in Roseicyclus elongatus
Subsystem of Roseibacterium-elongatum (paromita98/RECONSTRUCTION-OF-GENOME-SCALE-METABOLIC-MODEL), a genome-scale metabolic model of Roseicyclus elongatus. It holds 19 reactions and 5 genes.

- ATP + Acetate ⇌ ADP + Acetylphosphate in the cytosol. ATP:acetate phosphotransferase (EC 2.7.2.15, 2.7.2.1), no gene assigned. KEGG R00315; MetaNetX MNXR95269.
- Phosphate + Acetyl-CoA ⇌ CoA + Acetylphosphate in the cytosol. acetyl-CoA:phosphate acetyltransferase (EC 2.3.1.8), no gene assigned. KEGG R00230; MetaNetX MNXR103319.
- NADP + 5-10-Methylenetetrahydrofolate ⇌ NADPH + 5-10-Methenyltetrahydrofolate in the cytosol. 5,10-methylenetetrahydrofolate:NADP+ oxidoreductase (EC 1.5.1.5), encoded by NZ_CP004372_1_3436709_3435984. KEGG R01220; MetaNetX MNXR101749.
- H2O + 5-10-Methenyltetrahydrofolate ⇌ H+ + 10-Formyltetrahydrofolate in the cytosol. 5,10-Methenyltetrahydrofolate 5-hydrolase(decyclizing) (EC 3.5.4.9), encoded by NZ_CP004372_1_3436709_3435984. KEGG R01655; MetaNetX MNXR101748.
- H2O + 10-Formyltetrahydrofolate → H+ + Formate + Tetrahydrofolate in the cytosol. 10-Formyltetrahydrofolate amidohydrolase (EC 3.5.1.10), encoded by NZ_CP004372_1_3435705_3434878. KEGG R00944; MetaNetX MNXR99669.
- H2O + Glycine + 5-10-Methylenetetrahydrofolate ⇌ L-Serine + Tetrahydrofolate in the cytosol. 5,10-Methylenetetrahydrofolate:glycine hydroxymethyltransferase (EC 2.1.2.1), encoded by NZ_CP004372_1_3521894_3523150. KEGG R00945; MetaNetX MNXR100142.
- L-Serine → Pyruvate + NH3 in the cytosol. L-serine ammonia-lyase (EC 4.3.1.17, 4.2.1.13), no gene assigned. KEGG R00220, R00223; MetaNetX MNXR104339.
- H+ + CO2 + Acetyl-CoA + 2 Reducedferredoxin ⇌ Pyruvate + CoA + 2 Oxidizedferredoxin in the cytosol. pyruvate ferredoxin oxidoreductase (EC 1.2.7.1, 1.2.7.2), no gene assigned.
- 2 H+ + Pyruvate + CoA + FMN → CO2 + Acetyl-CoA + FMNH2 in the cytosol. PDH2 (EC 1.2.7.1, 1.2.7.2), no gene assigned.
- CoA + 2-Oxobutyrate + 2 Oxidizedferredoxin → H+ + CO2 + Propionyl-CoA + 2 Reducedferredoxin in the cytosol. 2-oxobutanoate:ferredoxin 2-oxidoreductase (CoA-propionylating) (EC 1.2.7.1, 1.2.7.2), no gene assigned.
- L-Serine ⇌ H2O + Dehydroalanine in the cytosol. L-Serine hydro-lyase (deaminating) (EC 4.3.1.17, 4.2.1.13), no gene assigned. KEGG R00590; MetaNetX MNXR104344.
- H2O + Dehydroalanine → Pyruvate + NH3 in the cytosol. 2-Aminoacrylate aminohydrolase (EC 4.3.1.17, 4.2.1.13), no gene assigned. KEGG R08698; MetaNetX MNXR94778.
- L-Serine + H4MPT → H2O + Glycine + 5,10-Methylenetetrahydromethanopterin in the cytosol. 5,10-methylenetetrahydromethanopterin:glycine hydroxymethyltransferase (EC 2.1.2.1), encoded by NZ_CP004372_1_3521894_3523150. Closed in the default model.
- Glycine + 5-Formiminotetrahydrofolate ⇌ Tetrahydrofolate + Formiminoglycine in the cytosol. 5-Formiminotetrahydrofolate:glycine N-formiminotransferase (EC 2.1.2.4), no gene assigned. KEGG R02729; MetaNetX MNXR107697.
- H2O + H+ + Guanine → NH3 + XAN in the cytosol. Guanine aminohydrolase (EC 3.5.4.3), encoded by NZ_CP004372_1_3257635_3258873. KEGG R01676; MetaNetX MNXR100464.
- H2O + NAD + HYXN ⇌ H+ + NADH + XAN in the cytosol. hypoxanthine:NAD+ oxidoreductase (EC 1.17.1.4, 1.1.1.204), encoded by NZ_CP004372_1_2425904_2428234. KEGG R01768; MetaNetX MNXR100747.
- H2O + NAD + XAN ⇌ H+ + NADH + Urate in the cytosol. xanthine:NAD+ oxidoreductase (EC 1.17.1.4, 1.1.1.204), encoded by NZ_CP004372_1_2425904_2428234. KEGG R02103; MetaNetX MNXR105225.
- 2 H+ + 5-Formiminotetrahydrofolate → NH3 + 5-10-Methenyltetrahydrofolate in the cytosol. 5-Formiminotetrahydrofolate ammonia-lyase (cyclizing) (EC 4.3.1.4), no gene assigned. KEGG R02302; MetaNetX MNXR99667.
- H2O + Aminoimidazole ⇌ H+ + NH3 + Imidazolone in the cytosol. 4-aminoimidazole aminohydrolase (EC 3.5.4.8), no gene assigned. MetaNetX MNXR116182.